A KEGG organism pathway
Organism: Thiopseudomonas alkaliphila (Prokaryotes > Bacteria > other Gammaproteobacteria > Thiopseudomonas) (part 2 of 7)
Projected from a reference pathway through KEGG orthologs, so not all of it need apply to this organism.

Reaction sequence 8 (genes listed for only part of it):
Step 2: 1-(5-Phospho-D-ribosyl)-ATP <=> Phosphoribosyl-AMP. 1-(5-Phospho-D-ribosyl)-ATP + H2O <=> Phosphoribosyl-AMP + Diphosphate (R04035, EC 3.6.1.31). Catalysed by phosphoribosyl-ATP pyrophosphohydrolase: AKN87_06035.
Step 3: Phosphoribosyl-AMP <=> 5-(5-Phospho-D-ribosylaminoformimino)-1-(5-phosphoribosyl)-imidazole-4-carboxamide. Phosphoribosyl-AMP + H2O <=> 5-(5-Phospho-D-ribosylaminoformimino)-1-(5-phosphoribosyl)-imidazole-4-carboxamide (R04037, EC 3.5.4.19). Catalysed by phosphoribosyl-AMP cyclohydrolase: hisI (AKN87_06030), AKN87_09295.
Step 4: 5-(5-Phospho-D-ribosylaminoformimino)-1-(5-phosphoribosyl)-imidazole-4-carboxamide <=> N-(5'-Phospho-D-1'-ribulosylformimino)-5-amino-1-(5''-phospho-D-ribosyl)-4-imidazolecarboxamide (R04640, EC 5.3.1.16). Catalysed by phosphoribosylformimino-5-aminoimidazole carboxamide ribotide isomerase: AKN87_08065.
Step 5: N-(5'-Phospho-D-1'-ribulosylformimino)-5-amino-1-(5''-phospho-D-ribosyl)-4-imidazolecarboxamide <=> D-erythro-1-(Imidazol-4-yl)glycerol 3-phosphate. N-(5'-Phospho-D-1'-ribulosylformimino)-5-amino-1-(5''-phospho-D-ribosyl)-4-imidazolecarboxamide + L-Glutamine <=> D-erythro-1-(Imidazol-4-yl)glycerol 3-phosphate + 1-(5'-Phosphoribosyl)-5-amino-4-imidazolecarboxamide + L-Glutamate (R04558, EC 4.3.2.10). Catalysed by imidazole glycerol-phosphate synthase subunit HisF: AKN87_08060; imidazole glycerol-phosphate synthase subunit HisH: hisH (AKN87_08070).
Step 6: D-erythro-1-(Imidazol-4-yl)glycerol 3-phosphate <=> 3-(Imidazol-4-yl)-2-oxopropyl phosphate. D-erythro-1-(Imidazol-4-yl)glycerol 3-phosphate <=> 3-(Imidazol-4-yl)-2-oxopropyl phosphate + H2O (R03457, EC 4.2.1.19). Catalysed by imidazoleglycerol-phosphate dehydratase: AKN87_08075.
Step 7: 3-(Imidazol-4-yl)-2-oxopropyl phosphate <=> L-Histidinol phosphate. L-Histidinol phosphate + 2-Oxoglutarate <=> 3-(Imidazol-4-yl)-2-oxopropyl phosphate + L-Glutamate (R03243, EC 2.6.1.9). Catalysed by histidinol-phosphate aminotransferase: AKN87_03295, AKN87_03650.
Step 8: L-Histidinol phosphate <=> L-Histidinol. Reaction R03013. No gene is listed for this step.
Step 9: L-Histidinol <=> L-Histidinal. L-Histidinol + NAD+ <=> L-Histidinal + NADH + H+ (R03012, EC 1.1.1.23). Catalysed by histidinol dehydrogenase: AKN87_03300.
Step 10: L-Histidinal <=> L-Histidine. L-Histidinal + H2O + NAD+ <=> L-Histidine + NADH + H+ (R01163, EC 1.1.1.23). Catalysed by histidinol dehydrogenase: AKN87_03300.

Reaction sequence 9 (genes listed for only part of it):
Step 1: L-Methionine <=> S-Adenosyl-L-methionine. Orthophosphate + Diphosphate + S-Adenosyl-L-methionine <=> ATP + L-Methionine + H2O (R00177, EC 2.5.1.6). Catalysed by S-adenosylmethionine synthetase: AKN87_08010.
Step 2: S-Adenosyl-L-methionine <=> S-Adenosylmethioninamine. S-Adenosyl-L-methionine + H+ <=> S-Adenosylmethioninamine + CO2 (R00178, EC 4.1.1.50). Catalysed by S-adenosylmethionine decarboxylase: AKN87_09830.
Step 3: S-Adenosylmethioninamine <=> 5'-Methylthioadenosine. S-Adenosylmethioninamine + Putrescine <=> 5'-Methylthioadenosine + Spermidine (R01920, EC 2.5.1.16). Catalysed by spermidine synthase: AKN87_01190.
Step 4: 5'-Methylthioadenosine <=> 5-Methylthio-D-ribose. Reaction R01401. No gene is listed for this step.
Step 5: 5-Methylthio-D-ribose <=> S-Methyl-5-thio-D-ribose 1-phosphate. Reaction R04143. No gene is listed for this step.
  Alternative to steps 4-5: 5'-Methylthioadenosine <=> S-Methyl-5-thio-D-ribose 1-phosphate. 5'-Methylthioadenosine + Orthophosphate <=> Adenine + S-Methyl-5-thio-D-ribose 1-phosphate (R01402, EC 2.4.2.28). Catalysed by purine-nucleoside/S-methyl-5'-thioadenosine phosphorylase / adenosine deaminase: AKN87_06805.
Step 6: S-Methyl-5-thio-D-ribose 1-phosphate <=> S-Methyl-5-thio-D-ribulose 1-phosphate (R04420, EC 5.3.1.23). Catalysed by methylthioribose-1-phosphate isomerase: AKN87_03670.
Step 7: S-Methyl-5-thio-D-ribulose 1-phosphate <=> 2,3-Diketo-5-methylthiopentyl-1-phosphate. S-Methyl-5-thio-D-ribulose 1-phosphate <=> 2,3-Diketo-5-methylthiopentyl-1-phosphate + H2O (R07392, EC 4.2.1.109). Catalysed by methylthioribulose-1-phosphate dehydratase: AKN87_04920.
Step 8: 2,3-Diketo-5-methylthiopentyl-1-phosphate <=> 2-Hydroxy-3-keto-5-methylthiopentenyl-1-phosphate. Reaction R07393. No gene is listed for this step.
Step 9: 2-Hydroxy-3-keto-5-methylthiopentenyl-1-phosphate <=> 1,2-Dihydroxy-5-(methylthio)pent-1-en-3-one. Reaction R07394. No gene is listed for this step.
  Alternative to steps 8-9: 2,3-Diketo-5-methylthiopentyl-1-phosphate <=> 1,2-Dihydroxy-5-(methylthio)pent-1-en-3-one. 2,3-Diketo-5-methylthiopentyl-1-phosphate + H2O <=> 1,2-Dihydroxy-5-(methylthio)pent-1-en-3-one + Orthophosphate (R07395, EC 3.1.3.77). Catalysed by enolase-phosphatase E1: AKN87_04910.
Step 10: 1,2-Dihydroxy-5-(methylthio)pent-1-en-3-one <=> 4-Methylthio-2-oxobutanoic acid. 1,2-Dihydroxy-5-(methylthio)pent-1-en-3-one + Oxygen <=> 4-Methylthio-2-oxobutanoic acid + Formate (R07364, EC 1.13.11.54). Catalysed by 1,2-dihydroxy-3-keto-5-methylthiopentene dioxygenase: AKN87_04915.
Step 11: 4-Methylthio-2-oxobutanoic acid <=> L-Methionine. 4-Methylthio-2-oxobutanoic acid + L-Glutamate <=> L-Methionine + 2-Oxoglutarate (R07396, EC 2.6.1.57). Catalysed by aromatic-amino-acid transaminase: AKN87_03970.

Reaction sequence 10:
Step 1: Chorismate <=> 4-Hydroxybenzoate. 4-Hydroxybenzoate + Pyruvate <=> Chorismate (R01302, EC 4.1.3.40). Catalysed by chorismate lyase: AKN87_09620.
Step 2: 4-Hydroxybenzoate + all-trans-Polyprenyl diphosphate <=> 4-Hydroxy-3-polyprenylbenzoate. all-trans-Polyprenyl diphosphate + 4-Hydroxybenzoate <=> 4-Hydroxy-3-polyprenylbenzoate + Diphosphate (R05000, EC 2.5.1.39). Catalysed by 4-hydroxybenzoate polyprenyltransferase: ubiA (AKN87_09615).
Step 3: 4-Hydroxy-3-polyprenylbenzoate <=> 2-Polyprenylphenol. 2-Polyprenylphenol + CO2 <=> 4-Hydroxy-3-polyprenylbenzoate (R04985, EC 4.1.1.98). Catalysed by 4-hydroxy-3-polyprenylbenzoate decarboxylase: AKN87_09015; flavin prenyltransferase: AKN87_06530.
Step 4: 2-Polyprenylphenol <=> 2-Polyprenyl-6-hydroxyphenol. 2-Polyprenylphenol + NADPH + H+ + Oxygen <=> 2-Polyprenyl-6-hydroxyphenol + NADP+ + H2O (R08768, EC 1.14.13.240). Catalysed by 2-polyprenylphenol 6-hydroxylase: AKN87_06730.
Step 5: 2-Polyprenyl-6-hydroxyphenol <=> 2-Polyprenyl-6-methoxyphenol. 2-Polyprenyl-6-hydroxyphenol + S-Adenosyl-L-methionine <=> 2-Polyprenyl-6-methoxyphenol + S-Adenosyl-L-homocysteine (R08769, EC 2.1.1.222). Catalysed by 2-polyprenyl-6-hydroxyphenyl methylase / 3-demethylubiquinone-9 3-methyltransferase: AKN87_02255.
Step 6: 2-Polyprenyl-6-methoxyphenol <=> 2-Methoxy-6-all-trans-polyprenyl-1,4-benzoquinol. 2-Polyprenyl-6-methoxyphenol + Oxygen <=> 2-Methoxy-6-all-trans-polyprenyl-1,4-benzoquinol + H2O (R12658, EC 1.14.13.-). Catalysed by 2-octaprenyl-6-methoxyphenol hydroxylase: AKN87_06720.
Step 7: 2-Methoxy-6-all-trans-polyprenyl-1,4-benzoquinol <=> 5-Methoxy-2-methyl-3-(all-trans-polyprenyl)benzene-1,4-diol. S-Adenosyl-L-methionine + 2-Methoxy-6-all-trans-polyprenyl-1,4-benzoquinol <=> S-Adenosyl-L-homocysteine + 5-Methoxy-2-methyl-3-(all-trans-polyprenyl)benzene-1,4-diol (R09737, EC 2.1.1.201). Catalysed by demethylmenaquinone methyltransferase / 2-methoxy-6-polyprenyl-1,4-benzoquinol methylase: ubiE (AKN87_06015).
Step 8: 5-Methoxy-2-methyl-3-(all-trans-polyprenyl)benzene-1,4-diol <=> 3-Demethylubiquinol. 5-Methoxy-2-methyl-3-(all-trans-polyprenyl)benzene-1,4-diol + Reduced acceptor + Oxygen <=> 3-Demethylubiquinol + Acceptor + H2O (R12067, EC 1.14.99.60). Catalysed by 3-demethoxyubiquinol 3-hydroxylase: AKN87_09835.
Step 9: 3-Demethylubiquinol <=> Ubiquinol. S-Adenosyl-L-methionine + 3-Demethylubiquinol <=> S-Adenosyl-L-homocysteine + Ubiquinol (R12657, EC 2.1.1.64). Catalysed by 2-polyprenyl-6-hydroxyphenyl methylase / 3-demethylubiquinone-9 3-methyltransferase: AKN87_02255.

Reaction sequence 11:
Step 1: ADP <=> dADP. dADP + Thioredoxin disulfide + H2O <=> Thioredoxin + ADP (R02017, EC 1.17.4.1). Catalysed by ribonucleoside-diphosphate reductase alpha chain: AKN87_06135; ribonucleoside-diphosphate reductase beta chain: AKN87_06140.
Step 2: dADP <=> dATP. ATP + dADP <=> ADP + dATP (R01137, EC 2.7.4.6). Catalysed by nucleoside-diphosphate kinase: AKN87_11740.
Step 3: New starting compound: GDP <=> dGDP. dGDP + Thioredoxin disulfide + H2O <=> GDP + Thioredoxin (R02019, EC 1.17.4.1). Catalysed by ribonucleoside-diphosphate reductase alpha chain: AKN87_06135; ribonucleoside-diphosphate reductase beta chain: AKN87_06140.
Step 4: dGDP <=> dGTP. ATP + dGDP <=> ADP + dGTP (R01857, EC 2.7.4.6). Catalysed by nucleoside-diphosphate kinase: AKN87_11740.
Step 5: New starting compound: CDP <=> dCDP. dCDP + Thioredoxin disulfide + H2O <=> Thioredoxin + CDP (R02024, EC 1.17.4.1). Catalysed by ribonucleoside-diphosphate reductase alpha chain: AKN87_06135; ribonucleoside-diphosphate reductase beta chain: AKN87_06140.
Step 6: dCDP <=> dCTP. ATP + dCDP <=> ADP + dCTP (R02326, EC 2.7.4.6). Catalysed by nucleoside-diphosphate kinase: AKN87_11740.
Step 7: New starting compound: UDP <=> dUDP. dUDP + Thioredoxin disulfide + H2O <=> Thioredoxin + UDP (R02018, EC 1.17.4.1). Catalysed by ribonucleoside-diphosphate reductase alpha chain: AKN87_06135; ribonucleoside-diphosphate reductase beta chain: AKN87_06140.
Step 8: dUDP <=> dUTP. ATP + dUDP <=> ADP + dUTP (R02331, EC 2.7.4.6). Catalysed by nucleoside-diphosphate kinase: AKN87_11740.

Reaction sequence 12:
Step 1: Oxaloacetate <=> Phosphoenolpyruvate. ATP + Oxaloacetate <=> ADP + Phosphoenolpyruvate + CO2 (R00341, EC 4.1.1.49). Catalysed by phosphoenolpyruvate carboxykinase (ATP): AKN87_10695.
Step 2: Phosphoenolpyruvate <=> 2-Phospho-D-glycerate. 2-Phospho-D-glycerate <=> Phosphoenolpyruvate + H2O (R00658, EC 4.2.1.11). Catalysed by enolase 1/2/3: eno (AKN87_01320).
Step 3: 2-Phospho-D-glycerate <=> 3-Phospho-D-glycerate (R01518, EC 5.4.2.12). Catalysed by 2,3-bisphosphoglycerate-independent phosphoglycerate mutase: AKN87_08040.
Step 4: 3-Phospho-D-glycerate <=> 3-Phospho-D-glyceroyl phosphate. ATP + 3-Phospho-D-glycerate <=> ADP + 3-Phospho-D-glyceroyl phosphate (R01512, EC 2.7.2.3). Catalysed by phosphoglycerate kinase: AKN87_08150.
Step 5: 3-Phospho-D-glyceroyl phosphate <=> D-Glyceraldehyde 3-phosphate. D-Glyceraldehyde 3-phosphate + Orthophosphate + NAD+ <=> 3-Phospho-D-glyceroyl phosphate + NADH + H+ (R01061, EC 1.2.1.12). Catalysed by glyceraldehyde 3-phosphate dehydrogenase (phosphorylating): AKN87_00580.
Step 6: D-Glyceraldehyde 3-phosphate <=> Glycerone phosphate (R01015, EC 5.3.1.1). Catalysed by triosephosphate isomerase (TIM): AKN87_11605.
Step 7: Glycerone phosphate + D-Glyceraldehyde 3-phosphate <=> D-Fructose 1,6-bisphosphate. D-Fructose 1,6-bisphosphate <=> Glycerone phosphate + D-Glyceraldehyde 3-phosphate (R01068, EC 4.1.2.13). Catalysed by fructose-bisphosphate aldolase, class II: AKN87_08145.
Step 8: D-Fructose 1,6-bisphosphate <=> D-Fructose 6-phosphate. D-Fructose 1,6-bisphosphate + H2O <=> D-Fructose 6-phosphate + Orthophosphate (R00762, EC 3.1.3.11). Catalysed by fructose-1,6-bisphosphatase I: AKN87_09740.

Reaction sequence 13:
Step 1: L-Glutamyl-tRNA(Glu) <=> (S)-4-Amino-5-oxopentanoate. Reaction R04109 (AKN87_04160), as in step 2 of reaction sequence 4.
Step 2: (S)-4-Amino-5-oxopentanoate <=> 5-Aminolevulinate. Reaction R02272 (AKN87_00205), as in step 3 of reaction sequence 4.
Step 3: 5-Aminolevulinate <=> Porphobilinogen. Reaction R00036 (AKN87_10265), as in step 4 of reaction sequence 4.
Step 4: Porphobilinogen <=> Hydroxymethylbilane. Reaction R00084 (AKN87_10755), as in step 5 of reaction sequence 4.
Step 5: Hydroxymethylbilane <=> Uroporphyrinogen III. Reaction R03165 (AKN87_10750), as in step 6 of reaction sequence 4.
Step 6: Uroporphyrinogen III <=> Precorrin 2. 2 S-Adenosyl-L-methionine + Uroporphyrinogen III <=> 2 S-Adenosyl-L-homocysteine + Precorrin 2 (R03194, EC 2.1.1.107). Catalysed by uroporphyrin-III C-methyltransferase / precorrin-2 dehydrogenase / sirohydrochlorin ferrochelatase: AKN87_09260; uroporphyrin-III C-methyltransferase: AKN87_10745.
Step 7: Precorrin 2 <=> Sirohydrochlorin. Precorrin 2 + NAD+ <=> Sirohydrochlorin + NADH + H+ (R03947, EC 1.3.1.76). Catalysed by uroporphyrin-III C-methyltransferase / precorrin-2 dehydrogenase / sirohydrochlorin ferrochelatase: AKN87_09260.
Step 8: Sirohydrochlorin <=> Siroheme. Siroheme + 2 H+ <=> Fe2+ + Sirohydrochlorin (R02864, EC 4.99.1.4). Catalysed by uroporphyrin-III C-methyltransferase / precorrin-2 dehydrogenase / sirohydrochlorin ferrochelatase: AKN87_09260.

Reaction sequence 14:
Step 1: Chorismate <=> 4-Hydroxybenzoate. Reaction R01302 (AKN87_09620), as in step 1 of reaction sequence 10.
Step 2: 4-Hydroxybenzoate + all-trans-Polyprenyl diphosphate <=> 4-Hydroxy-3-polyprenylbenzoate. Reaction R05000 (ubiA), as in step 2 of reaction sequence 10.
Step 3: 4-Hydroxy-3-polyprenylbenzoate <=> 2-Polyprenylphenol. Reaction R04985 (AKN87_09015, AKN87_06530), as in step 3 of reaction sequence 10.
Step 4: 2-Polyprenylphenol <=> 2-Polyprenyl-6-hydroxyphenol. 2-Polyprenylphenol + Prephenate + Acceptor <=> 2-Polyprenyl-6-hydroxyphenol + Phenylpyruvate + CO2 + Reduced acceptor (R13439, EC 1.97.1.15). Catalysed by 2-(all-trans-polyprenyl)phenol 6-hydroxylase (prephenate) UbiU: AKN87_08455; 2-(all-trans-polyprenyl)phenol 6-hydroxylase (prephenate) UbiV: AKN87_08450.
Step 5: 2-Polyprenyl-6-hydroxyphenol <=> 2-Polyprenyl-6-methoxyphenol. Reaction R08769 (AKN87_02255), as in step 5 of reaction sequence 10.
Step 6: 2-Polyprenyl-6-methoxyphenol <=> 2-Methoxy-6-all-trans-polyprenyl-1,4-benzoquinol. 2-Polyprenyl-6-methoxyphenol + Prephenate + Acceptor <=> 2-Methoxy-6-all-trans-polyprenyl-1,4-benzoquinol + Phenylpyruvate + CO2 + Reduced acceptor (R13440, EC 1.97.1.15). Catalysed by 2-(all-trans-polyprenyl)phenol 6-hydroxylase (prephenate) UbiU: AKN87_08455; 2-(all-trans-polyprenyl)phenol 6-hydroxylase (prephenate) UbiV: AKN87_08450.
Step 7: 2-Methoxy-6-all-trans-polyprenyl-1,4-benzoquinol <=> 5-Methoxy-2-methyl-3-(all-trans-polyprenyl)benzene-1,4-diol. Reaction R09737 (ubiE), as in step 7 of reaction sequence 10.
Step 8: 5-Methoxy-2-methyl-3-(all-trans-polyprenyl)benzene-1,4-diol <=> 3-Demethylubiquinol. 5-Methoxy-2-methyl-3-(all-trans-polyprenyl)benzene-1,4-diol + Prephenate + Acceptor <=> 3-Demethylubiquinol + Phenylpyruvate + CO2 + Reduced acceptor (R13441, EC 1.97.1.15). Catalysed by 2-(all-trans-polyprenyl)phenol 6-hydroxylase (prephenate) UbiU: AKN87_08455; 2-(all-trans-polyprenyl)phenol 6-hydroxylase (prephenate) UbiV: AKN87_08450.
Step 9: 3-Demethylubiquinol <=> Ubiquinol. Reaction R12657 (AKN87_02255), as in step 9 of reaction sequence 10.

Reaction sequence 15:
Step 1: GTP <=> Formamidopyrimidine nucleoside triphosphate. GTP + H2O <=> Formamidopyrimidine nucleoside triphosphate (R00428, EC 3.5.4.16). Catalysed by GTP cyclohydrolase IA: AKN87_10485; GTP cyclohydrolase IB: AKN87_09345.
Step 2: Formamidopyrimidine nucleoside triphosphate <=> 2,5-Diaminopyrimidine nucleoside triphosphate. Formamidopyrimidine nucleoside triphosphate + H2O <=> 2,5-Diaminopyrimidine nucleoside triphosphate + Formate (R05046, EC 3.5.4.16). Catalysed by GTP cyclohydrolase IA: AKN87_10485; GTP cyclohydrolase IB: AKN87_09345.
Step 3: 2,5-Diaminopyrimidine nucleoside triphosphate <=> 2,5-Diamino-6-(5'-triphosphoryl-3',4'-trihydroxy-2'-oxopentyl)-amino-4-oxopyrimidine (R05048, EC 3.5.4.16). Catalysed by GTP cyclohydrolase IA: AKN87_10485; GTP cyclohydrolase IB: AKN87_09345.
Step 4: 2,5-Diamino-6-(5'-triphosphoryl-3',4'-trihydroxy-2'-oxopentyl)-amino-4-oxopyrimidine <=> 7,8-Dihydroneopterin 3'-triphosphate. 7,8-Dihydroneopterin 3'-triphosphate + H2O <=> 2,5-Diamino-6-(5'-triphosphoryl-3',4'-trihydroxy-2'-oxopentyl)-amino-4-oxopyrimidine (R04639, EC 3.5.4.16). Catalysed by GTP cyclohydrolase IA: AKN87_10485; GTP cyclohydrolase IB: AKN87_09345.
Step 5: 7,8-Dihydroneopterin 3'-triphosphate <=> 6-Carboxy-5,6,7,8-tetrahydropterin. 7,8-Dihydroneopterin 3'-triphosphate + H2O <=> 6-Carboxy-5,6,7,8-tetrahydropterin + Acetaldehyde + Triphosphate (R09959, EC 4.1.2.50). Catalysed by 6-pyruvoyltetrahydropterin/6-carboxytetrahydropterin synthase: AKN87_01130.
Step 6: 6-Carboxy-5,6,7,8-tetrahydropterin <=> 7-Carboxy-7-carbaguanine. 6-Carboxy-5,6,7,8-tetrahydropterin <=> 7-Carboxy-7-carbaguanine + Ammonia (R10002, EC 4.3.99.3). Catalysed by 7-carboxy-7-deazaguanine synthase: AKN87_01125.
Step 7: 7-Carboxy-7-carbaguanine <=> 7-Cyano-7-carbaguanine. 2 ATP + Ammonia + 7-Carboxy-7-carbaguanine <=> 2 AMP + 2 Diphosphate + 7-Cyano-7-carbaguanine (R09978, EC 6.3.4.20). Catalysed by 7-cyano-7-deazaguanine synthase: AKN87_01135.
Step 8: 7-Cyano-7-carbaguanine <=> 7-Aminomethyl-7-carbaguanine. 7-Aminomethyl-7-carbaguanine + 2 NADP+ <=> 7-Cyano-7-carbaguanine + 2 NADPH + 2 H+ (R07605, EC 1.7.1.13). Catalysed by 7-cyano-7-deazaguanine reductase: AKN87_10865.

Reaction sequence 16:
Step 1: Oxaloacetate + Propanoyl-CoA <=> 2-Methylcitrate. 2-Methylcitrate + CoA <=> Propanoyl-CoA + Oxaloacetate + H2O (R00931, EC 2.3.3.5). Catalysed by 2-methylcitrate synthase: AKN87_10530.
Step 2: 2-Methylcitrate <=> 2-Methyl-trans-aconitate. 2-Methylcitrate <=> 2-Methyl-trans-aconitate + H2O (R11263, EC 4.2.1.117). Catalysed by 2-methylcitrate dehydratase (2-methyl-trans-aconitate forming): AKN87_10535.
Step 3: 2-Methyl-trans-aconitate <=> (Z)-But-2-ene-1,2,3-tricarboxylate (R11264, EC 5.3.3.-). Catalysed by 2-methylaconitate isomerase: AKN87_10540.
Step 4: (Z)-But-2-ene-1,2,3-tricarboxylate <=> (2S,3R)-3-Hydroxybutane-1,2,3-tricarboxylate. (2S,3R)-3-Hydroxybutane-1,2,3-tricarboxylate <=> (Z)-But-2-ene-1,2,3-tricarboxylate + H2O (R04425, EC 4.2.1.99). Catalysed by aconitate hydratase 2 / 2-methylisocitrate dehydratase: AKN87_02445.
Step 5: (2S,3R)-3-Hydroxybutane-1,2,3-tricarboxylate <=> Succinate. (2S,3R)-3-Hydroxybutane-1,2,3-tricarboxylate <=> Pyruvate + Succinate (R00409, EC 4.1.3.30). Catalysed by isocitrate/methylisocitrate lyase: AKN87_05270; methylisocitrate lyase: prpB (AKN87_10525).
Step 6: Succinate <=> Fumarate. Reaction R02164 (sdhA, sdhB, AKN87_04750, AKN87_04745), as in step 8 of reaction sequence 2.
Step 7: Fumarate <=> (S)-Malate. Reaction R01082 (AKN87_06840, AKN87_04355), as in step 9 of reaction sequence 2.
Step 8: (S)-Malate <=> Oxaloacetate. Reaction R00361 (AKN87_06250), as in step 10 of reaction sequence 2.

Reaction sequence 17:
Step 1: L-Aspartate <=> 4-Phospho-L-aspartate. ATP + L-Aspartate <=> ADP + 4-Phospho-L-aspartate (R00480, EC 2.7.2.4). Catalysed by aspartate kinase: AKN87_04315.
Step 2: 4-Phospho-L-aspartate <=> L-Aspartate 4-semialdehyde. L-Aspartate 4-semialdehyde + Orthophosphate + NADP+ <=> 4-Phospho-L-aspartate + NADPH + H+ (R02291, EC 1.2.1.11). Catalysed by aspartate-semialdehyde dehydrogenase: AKN87_02295.
Step 3: L-Aspartate 4-semialdehyde <=> (2S,4S)-4-Hydroxy-2,3,4,5-tetrahydrodipicolinate. L-Aspartate 4-semialdehyde + Pyruvate <=> (2S,4S)-4-Hydroxy-2,3,4,5-tetrahydrodipicolinate + H2O (R10147, EC 4.3.3.7). Catalysed by 4-hydroxy-tetrahydrodipicolinate synthase: AKN87_04455.
Step 4: (2S,4S)-4-Hydroxy-2,3,4,5-tetrahydrodipicolinate <=> 2,3,4,5-Tetrahydrodipicolinate. 2,3,4,5-Tetrahydrodipicolinate + NAD+ + H2O <=> (2S,4S)-4-Hydroxy-2,3,4,5-tetrahydrodipicolinate + NADH + H+ (R04198, EC 1.17.1.8). Catalysed by 4-hydroxy-tetrahydrodipicolinate reductase: AKN87_11550. Alternatively: 2,3,4,5-Tetrahydrodipicolinate + NADP+ + H2O <=> (2S,4S)-4-Hydroxy-2,3,4,5-tetrahydrodipicolinate + NADPH + H+ (R04199, EC 1.17.1.8). Catalysed by 4-hydroxy-tetrahydrodipicolinate reductase: AKN87_11550.
Step 5: 2,3,4,5-Tetrahydrodipicolinate <=> L-2-Amino-6-oxoheptanedioate. L-2-Amino-6-oxoheptanedioate <=> 2,3,4,5-Tetrahydrodipicolinate + H2O (R04336). Non-enzymatic.
Step 6: L-2-Amino-6-oxoheptanedioate <=> meso-2,6-Diaminoheptanedioate. meso-2,6-Diaminoheptanedioate + NADP+ + H2O <=> L-2-Amino-6-oxoheptanedioate + Ammonia + NADPH + H+ (R02755, EC 1.4.1.16). Catalysed by diaminopimelate dehydrogenase: AKN87_06490.
Step 7: meso-2,6-Diaminoheptanedioate <=> L-Lysine. meso-2,6-Diaminoheptanedioate <=> L-Lysine + CO2 (R00451, EC 4.1.1.20). Catalysed by diaminopimelate decarboxylase: AKN87_05810.

Reaction sequence 18:
Step 1: Phosphoenolpyruvate + D-Erythrose 4-phosphate <=> 2-Dehydro-3-deoxy-D-arabino-heptonate 7-phosphate. Phosphoenolpyruvate + D-Erythrose 4-phosphate + H2O <=> 2-Dehydro-3-deoxy-D-arabino-heptonate 7-phosphate + Orthophosphate (R01826, EC 2.5.1.54). Catalysed by 3-deoxy-7-phosphoheptulonate synthase: AKN87_05220.
Step 2: 2-Dehydro-3-deoxy-D-arabino-heptonate 7-phosphate <=> 3-Dehydroquinate. 2-Dehydro-3-deoxy-D-arabino-heptonate 7-phosphate <=> 3-Dehydroquinate + Orthophosphate (R03083, EC 4.2.3.4). Catalysed by 3-dehydroquinate synthase: AKN87_06945.
Step 3: 3-Dehydroquinate <=> 3-Dehydroshikimate. 3-Dehydroquinate <=> 3-Dehydroshikimate + H2O (R03084, EC 4.2.1.10). Catalysed by 3-dehydroquinate dehydratase II: AKN87_05935.
Step 4: 3-Dehydroshikimate <=> Shikimate. Shikimate + NADP+ <=> 3-Dehydroshikimate + NADPH + H+ (R02413, EC 1.1.1.25). Catalysed by shikimate dehydrogenase: aroE (AKN87_08360).
Step 5: Shikimate <=> Shikimate 3-phosphate. ATP + Shikimate <=> ADP + Shikimate 3-phosphate (R02412, EC 2.7.1.71). Catalysed by shikimate kinase: AKN87_06950.
Step 6: Shikimate 3-phosphate <=> 5-O-(1-Carboxyvinyl)-3-phosphoshikimate. Phosphoenolpyruvate + Shikimate 3-phosphate <=> Orthophosphate + 5-O-(1-Carboxyvinyl)-3-phosphoshikimate (R03460, EC 2.5.1.19). Catalysed by cyclohexadieny/prephenate dehydrogenase / 3-phosphoshikimate 1-carboxyvinyltransferase: AKN87_03645.
Step 7: 5-O-(1-Carboxyvinyl)-3-phosphoshikimate <=> Chorismate. 5-O-(1-Carboxyvinyl)-3-phosphoshikimate <=> Chorismate + Orthophosphate (R01714, EC 4.2.3.5). Catalysed by chorismate synthase: AKN87_04930.

Reaction sequence 19:
Step 1: D-Erythrose 4-phosphate <=> 4-Phospho-D-erythronate. D-Erythrose 4-phosphate + NAD+ + H2O <=> 4-Phospho-D-erythronate + NADH + H+ (R01825, EC 1.2.1.72). Catalysed by D-erythrose 4-phosphate dehydrogenase: gapA (AKN87_08155).
Step 2: 4-Phospho-D-erythronate <=> 2-Oxo-3-hydroxy-4-phosphobutanoate. 4-Phospho-D-erythronate + NAD+ <=> 2-Oxo-3-hydroxy-4-phosphobutanoate + NADH + H+ (R04210, EC 1.1.1.290). Catalysed by erythronate-4-phosphate dehydrogenase: AKN87_05455.
Step 3: 2-Oxo-3-hydroxy-4-phosphobutanoate <=> O-Phospho-4-hydroxy-L-threonine. O-Phospho-4-hydroxy-L-threonine + 2-Oxoglutarate <=> 2-Oxo-3-hydroxy-4-phosphobutanoate + L-Glutamate (R05085, EC 2.6.1.52). Catalysed by phosphoserine aminotransferase: AKN87_03660, AKN87_09270.
Step 4: O-Phospho-4-hydroxy-L-threonine <=> 2-Amino-3-oxo-4-phosphonooxybutyrate. O-Phospho-4-hydroxy-L-threonine + NAD+ <=> 2-Amino-3-oxo-4-phosphonooxybutyrate + NADH + H+ (R05681, EC 1.1.1.262). Catalysed by 4-hydroxythreonine-4-phosphate dehydrogenase: AKN87_06670.
Step 5: 2-Amino-3-oxo-4-phosphonooxybutyrate <=> 3-Amino-2-oxopropyl phosphate. 2-Amino-3-oxo-4-phosphonooxybutyrate <=> 3-Amino-2-oxopropyl phosphate + CO2 (R07406, EC 1.1.1.262). Catalysed by 4-hydroxythreonine-4-phosphate dehydrogenase: AKN87_06670.
Step 6: 3-Amino-2-oxopropyl phosphate <=> Pyridoxine phosphate. 3-Amino-2-oxopropyl phosphate + 1-Deoxy-D-xylulose 5-phosphate <=> Pyridoxine phosphate + Orthophosphate + 2 H2O (R05838, EC 2.6.99.2). Catalysed by pyridoxine 5-phosphate synthase: AKN87_02625.
Step 7: Pyridoxine phosphate <=> Pyridoxal phosphate. Pyridoxine phosphate + Oxygen <=> Hydrogen peroxide + Pyridoxal phosphate (R00278, EC 1.4.3.5). Catalysed by pyridoxamine 5'-phosphate oxidase: AKN87_02370.

Reaction sequence 20:
Step 1: D-Fructose 6-phosphate <=> D-Glucosamine 6-phosphate. L-Glutamine + D-Fructose 6-phosphate <=> L-Glutamate + D-Glucosamine 6-phosphate (R00768, EC 2.6.1.16). Catalysed by glutamine---fructose-6-phosphate transaminase (isomerizing): AKN87_08580.
Step 2: D-Glucosamine 6-phosphate <=> alpha-D-Glucosamine 1-phosphate. alpha-D-Glucosamine 1-phosphate <=> D-Glucosamine 6-phosphate (R02060, EC 5.4.2.10). Catalysed by phosphoglucosamine mutase: glmM (AKN87_11600).
Step 3: alpha-D-Glucosamine 1-phosphate <=> N-Acetyl-alpha-D-glucosamine 1-phosphate. Acetyl-CoA + alpha-D-Glucosamine 1-phosphate <=> CoA + N-Acetyl-alpha-D-glucosamine 1-phosphate (R05332, EC 2.3.1.157). Catalysed by bifunctional UDP-N-acetylglucosamine pyrophosphorylase / glucosamine-1-phosphate N-acetyltransferase: glmU (AKN87_08785).
Step 4: N-Acetyl-alpha-D-glucosamine 1-phosphate <=> UDP-N-acetyl-alpha-D-glucosamine. UTP + N-Acetyl-alpha-D-glucosamine 1-phosphate <=> Diphosphate + UDP-N-acetyl-alpha-D-glucosamine (R00416, EC 2.7.7.23). Catalysed by bifunctional UDP-N-acetylglucosamine pyrophosphorylase / glucosamine-1-phosphate N-acetyltransferase: glmU.
Step 5: UDP-N-acetyl-alpha-D-glucosamine <=> UDP-N-acetyl-3-(1-carboxyvinyl)-D-glucosamine. Phosphoenolpyruvate + UDP-N-acetyl-alpha-D-glucosamine <=> UDP-N-acetyl-3-(1-carboxyvinyl)-D-glucosamine + Orthophosphate (R00660, EC 2.5.1.7). Catalysed by UDP-N-acetylglucosamine 1-carboxyvinyltransferase: AKN87_03310.
Step 6: UDP-N-acetyl-3-(1-carboxyvinyl)-D-glucosamine <=> UDP-N-acetylmuramate. UDP-N-acetylmuramate + NAD+ <=> UDP-N-acetyl-3-(1-carboxyvinyl)-D-glucosamine + NADH + H+ (R03191, EC 1.3.1.98). Catalysed by UDP-N-acetylmuramate dehydrogenase: AKN87_04235. Alternatively: UDP-N-acetylmuramate + NADP+ <=> UDP-N-acetyl-3-(1-carboxyvinyl)-D-glucosamine + NADPH + H+ (R03192, EC 1.3.1.98). Catalysed by UDP-N-acetylmuramate dehydrogenase: AKN87_04235.

Reaction sequence 21:
Step 1: Chorismate <=> Anthranilate. Chorismate + Ammonia <=> Anthranilate + Pyruvate + H2O (R00985, EC 4.1.3.27). Catalysed by anthranilate synthase component I: AKN87_06495; anthranilate synthase component II: AKN87_06485. Alternatively: Chorismate + L-Glutamine <=> Anthranilate + Pyruvate + L-Glutamate (R00986, EC 4.1.3.27). Catalysed by anthranilate synthase component I: AKN87_06495; anthranilate synthase component II: AKN87_06485.
Step 2: Anthranilate <=> N-(5-Phospho-D-ribosyl)anthranilate. N-(5-Phospho-D-ribosyl)anthranilate + Diphosphate <=> Anthranilate + 5-Phospho-alpha-D-ribose 1-diphosphate (R01073, EC 2.4.2.18). Catalysed by anthranilate phosphoribosyltransferase: trpD (AKN87_06480).
Step 3: N-(5-Phospho-D-ribosyl)anthranilate <=> 1-(2-Carboxyphenylamino)-1-deoxy-D-ribulose 5-phosphate (R03509, EC 5.3.1.24). Catalysed by phosphoribosylanthranilate isomerase: AKN87_12015.
Step 4: 1-(2-Carboxyphenylamino)-1-deoxy-D-ribulose 5-phosphate <=> Indoleglycerol phosphate. 1-(2-Carboxyphenylamino)-1-deoxy-D-ribulose 5-phosphate <=> Indoleglycerol phosphate + CO2 + H2O (R03508, EC 4.1.1.48). Catalysed by indole-3-glycerol phosphate synthase: trpC (AKN87_06475).
Step 5: Indoleglycerol phosphate <=> L-Tryptophan. L-Serine + Indoleglycerol phosphate <=> L-Tryptophan + D-Glyceraldehyde 3-phosphate + H2O (R02722, EC 4.2.1.20). Catalysed by tryptophan synthase alpha chain: trpA (AKN87_09085); tryptophan synthase beta chain: AKN87_02665, AKN87_09090.

Reaction sequence 22:
Step 1: L-Aspartate <=> 4-Phospho-L-aspartate. Reaction R00480 (AKN87_04315), as in step 1 of reaction sequence 17.
Step 2: 4-Phospho-L-aspartate <=> L-Aspartate 4-semialdehyde. Reaction R02291 (AKN87_02295), as in step 2 of reaction sequence 17.
Step 3: L-Aspartate 4-semialdehyde <=> L-Homoserine. L-Homoserine + NAD+ <=> L-Aspartate 4-semialdehyde + NADH + H+ (R01773, EC 1.1.1.3). Catalysed by homoserine dehydrogenase: AKN87_04120. Alternatively: L-Homoserine + NADP+ <=> L-Aspartate 4-semialdehyde + NADPH + H+ (R01775, EC 1.1.1.3). Catalysed by homoserine dehydrogenase: AKN87_04120.
Step 4: L-Homoserine <=> O-Phospho-L-homoserine. ATP + L-Homoserine <=> ADP + O-Phospho-L-homoserine (R01771, EC 2.7.1.39). Catalysed by phosphoserine / homoserine phosphotransferase: thrH (AKN87_03250).
Step 5: O-Phospho-L-homoserine <=> L-Threonine. O-Phospho-L-homoserine + H2O <=> L-Threonine + Orthophosphate (R01466, EC 4.2.3.1). Catalysed by threonine synthase: AKN87_04115.

Reaction sequence 23:
Step 1: UDP <=> dUDP. Reaction R02018 (AKN87_06135, AKN87_06140), as in step 7 of reaction sequence 11.
Step 2: dUDP <=> dUTP. Reaction R02331 (AKN87_11740), as in step 8 of reaction sequence 11.
Step 3: dUTP <=> dUMP. dUTP + H2O <=> dUMP + Diphosphate (R02100, EC 3.6.1.23). Catalysed by dUTP diphosphatase: AKN87_07625.
Step 4: dUMP <=> dTMP. dUMP + 5,10-Methylenetetrahydrofolate <=> Dihydrofolate + dTMP (R02101, EC 2.1.1.45). Catalysed by thymidylate synthase: AKN87_08425.
Step 5: dTMP <=> dTDP. ATP + dTMP <=> ADP + dTDP (R02094, EC 2.7.4.9). Catalysed by dTMP kinase: AKN87_00720.

The pathway described above: Metabolic pathways - Thiopseudomonas alkaliphila
KEGG pathway pbb01100
